One subsystem of P2_E9 (Mvgnu/glyclact), a genome-scale metabolic model of an organism or community that the file does not name: 12 reactions and 4 genes.
The model file names no subsystems; reactions are grouped by the subsystem or pathway that their identifiers have in BiGG, VMH, KEGG or MetaCyc, so a group may be only a fragment of its pathway.

1. Adenylate kinase (Inorganic triphosphate), EC 2.7.4.3
   AMP + Inorganic triphosphate <-> ADP + Diphosphate  (cytosol)
   Genes: OECLPOMC_00346
   MetaNetX MNXR95451

2. CTP synthase  NH3, EC 6.3.4.2
   ATP + Ammonium + UTP -> ADP + CTP + 2 H+ + Phosphate  (cytosol)
   Genes: OECLPOMC_02372
   Rhea 16597, 16598; KEGG R00571; MetaNetX MNXR96944

3. Deoxyadenosine kinase
   ATP + Deoxyadenosine -> ADP + DAMP + H+  (cytosol)

4. Deoxyribokinase
   ATP + Deoxyribose -> 2-Deoxy-D-ribose 5-phosphate + ADP + H+  (cytosol)

5. Glutamyl-tRNA synthetase
   ATP + L-Glutamate + TRNA (Glu) -> AMP + L-Glutamyl-tRNA(Glu) + Diphosphate  (cytosol)
   Genes: OECLPOMC_02330

6. 5-Methylcytosine aminohydrolase, EC 3.5.4.1
   5-Methylcytosine + H2O + H+ -> Ammonium + Thymine  (cytosol)
   Genes: OECLPOMC_01395
   Rhea 30759, 30760; KEGG R01411; MetaNetX MNXR101425

7. NAD kinase dTTP
   DTTP + Nicotinamide adenine dinucleotide <-> DTDP + Nicotinamide adenine dinucleotide phosphate + H+  (cytosol)

8. Purine-nucleoside phosphorylase (Guanosine)
   Guanosine + Phosphate -> Guanine + Alpha-D-Ribose 1-phosphate  (cytosol)

9. Purine-nucleoside phosphorylase (Deoxyguanosine)
   Deoxyguanosine + Phosphate <-> 2-Deoxy-D-ribose 1-phosphate + Guanine  (cytosol)

10. Purine-nucleoside phosphorylase (Deoxyinosine)
   Deoxyinosine + Phosphate <-> 2-Deoxy-D-ribose 1-phosphate + Hypoxanthine  (cytosol)

11. Purine-nucleoside phosphorylase (Inosine)
   Inosine + Phosphate <-> Hypoxanthine + Alpha-D-Ribose 1-phosphate  (cytosol)

12. Purine-nucleoside phosphorylase (Xanthosine)
   Phosphate + Xanthosine <-> Alpha-D-Ribose 1-phosphate + Xanthine  (cytosol)

Subsystem: Nucleotide Metabolism